eco_can_v1 (matthewmoore1/Limonene-Project): Transport, Inner Membrane (part 2 of 2)
Organism: Escherichia coli str. K-12 substr. MG1655
321 reactions and 247 genes.
The model file names no subsystems; reactions are grouped by the subsystem or pathway that their identifiers have in BiGG, VMH, KEGG or MetaCyc, so a group may be only a fragment of its pathway.

- H+ [periplasm] + Inosine [periplasm] -> H+ [cytoplasm] + Inosine [cytoplasm]. inosine transport in via proton symport (periplasm), encoded by nupG.
- ATP [cytoplasm] + H2O [cytoplasm] + Isethionic acid [periplasm] -> ADP [cytoplasm] + H+ [cytoplasm] + Isethionic acid [cytoplasm] + Phosphate [cytoplasm]. isethionate transport via ABC system (periplasm), encoded by (tauA and tauB and tauC) or (ssuA and ssuB and ssuC).
- ATP [cytoplasm] + H2O [cytoplasm] + KDO(2)-lipid IV(A) [cytoplasm] -> ADP [cytoplasm] + H+ [cytoplasm] + KDO(2)-lipid IV(A) [periplasm] + Phosphate [cytoplasm]. KDO(2)-lipid IV A transport via ABC system (periplasm), encoded by msbA.
- L-alanine-D-glutamate [periplasm] + H+ [periplasm] -> L-alanine-D-glutamate [cytoplasm] + H+ [cytoplasm]. L-alanyl-D-glutamate transport in via proton symport (periplasm), encoded by dtpA or dtpB or dtpC or dtpD.
- L-alanine-L-glutamate [periplasm] + H+ [periplasm] -> L-alanine-L-glutamate [cytoplasm] + H+ [cytoplasm]. L-alanyl-L-glutamate transport in via proton symport (periplasm), encoded by dtpA or dtpB or dtpC or dtpD.
- ATP [cytoplasm] + H2O [cytoplasm] + L-Leucine [periplasm] -> ADP [cytoplasm] + H+ [cytoplasm] + L-Leucine [cytoplasm] + Phosphate [cytoplasm]. L-leucine transport via ABC system (periplasm), encoded by (livF and livG and livH and livJ and livM) or (livF and livG and livH and livK and livM).
- H+ [periplasm] + L-Leucine [periplasm] <-> H+ [cytoplasm] + L-Leucine [cytoplasm]. L-leucine reversible transport via proton symport (periplasm), encoded by brnQ.
- H+ [periplasm] + Lipoate [periplasm] -> H+ [cytoplasm] + Lipoate [cytoplasm]. Lipoate transport via proton symport (periplasm), no gene assigned.
- H+ [periplasm] + L-Lyxose [periplasm] -> H+ [cytoplasm] + L-Lyxose [cytoplasm]. L-Lyxose transport via proton symport (periplasm), encoded by rhaT.
- 2 H+ [periplasm] + D-Malate [periplasm] -> 2 H+ [cytoplasm] + D-Malate [cytoplasm]. D-Malate transport via proton symport (2 H) (periplasm), encoded by dctA.
- ATP [cytoplasm] + H2O [cytoplasm] + Maltohexaose [periplasm] -> ADP [cytoplasm] + H+ [cytoplasm] + Maltohexaose [cytoplasm] + Phosphate [cytoplasm]. maltohexaose transport via ABC system (periplasm), encoded by malE and malF and malG and malK.
- ATP [cytoplasm] + H2O [cytoplasm] + Maltopentaose [periplasm] -> ADP [cytoplasm] + H+ [cytoplasm] + Maltopentaose [cytoplasm] + Phosphate [cytoplasm]. maltopentaose transport via ABC system (periplasm), encoded by malE and malF and malG and malK.
- ATP [cytoplasm] + H2O [cytoplasm] + Maltotriose [periplasm] -> ADP [cytoplasm] + H+ [cytoplasm] + Maltotriose [cytoplasm] + Phosphate [cytoplasm]. Maltotriose transport via ABC system (periplasm) (EC 3.6.3), encoded by malE and malF and malG and malK.
- ATP [cytoplasm] + H2O [cytoplasm] + Maltotetraose [periplasm] -> ADP [cytoplasm] + H+ [cytoplasm] + Maltotetraose [cytoplasm] + Phosphate [cytoplasm]. maltotetraose transport via ABC system (periplasm) (EC 3.6.3), encoded by malE and malF and malG and malK.
- ATP [cytoplasm] + H2O [cytoplasm] + Maltose [periplasm] -> ADP [cytoplasm] + H+ [cytoplasm] + Maltose [cytoplasm] + Phosphate [cytoplasm]. maltose transport via ABC system (periplasm) (EC 3.6.3.19), encoded by malE and malF and malG and malK.
- Maltose [periplasm] + Phosphoenolpyruvate [cytoplasm] -> Maltose 6'-phosphate [cytoplasm] + Pyruvate [cytoplasm]. maltose transport via PEP:Pyr PTS (periplasm), encoded by crr and malX and ptsH and ptsI.
- D-Mannose 6-phosphate [periplasm] + 2 Phosphate [cytoplasm] -> D-Mannose 6-phosphate [cytoplasm] + 2 Phosphate [periplasm]. Mannose-6-phosphate transport via phosphate antiport (periplasm), encoded by uhpT.
- 2(alpha-D-Mannosyl)-D-glycerate [periplasm] + Phosphoenolpyruvate [cytoplasm] -> 2(alpha-D-Mannosyl-6-phosphate)-D-glycerate [cytoplasm] + Pyruvate [cytoplasm]. 2-O-alpha-mannosyl-D-glycerate transport via PEP:Pyr PTS (periplasm), encoded by mngA and ptsH and ptsI.
- D-Mannose [periplasm] + Phosphoenolpyruvate [cytoplasm] -> D-Mannose 6-phosphate [cytoplasm] + Pyruvate [cytoplasm]. D-mannose transport via PEP:Pyr PTS (periplasm), encoded by manX and manY and manZ and ptsH and ptsI.
- Methanol [periplasm] <-> Methanol [cytoplasm]. Methanol reversible transport via diffusion (periplasm), spontaneous (no gene).
- ATP [cytoplasm] + H2O [cytoplasm] + D-Methionine [periplasm] -> ADP [cytoplasm] + H+ [cytoplasm] + D-Methionine [cytoplasm] + Phosphate [cytoplasm]. D-methionine transport via ABC system (periplasm), encoded by metI and metN and metQ.
- ATP [cytoplasm] + H2O [cytoplasm] + L-Methionine Sulfoxide [periplasm] -> ADP [cytoplasm] + H+ [cytoplasm] + L-Methionine Sulfoxide [cytoplasm] + Phosphate [cytoplasm]. L-methionine S-oxide transport via ABC system (periplasm), no gene assigned.
- ATP [cytoplasm] + H2O [cytoplasm] + L-methionine-R-sulfoxide [periplasm] -> ADP [cytoplasm] + H+ [cytoplasm] + L-methionine-R-sulfoxide [cytoplasm] + Phosphate [cytoplasm]. L-methionine R-oxide transport via ABC system (periplasm), no gene assigned.
- ATP [cytoplasm] + H2O [cytoplasm] + L-Methionine [periplasm] -> ADP [cytoplasm] + H+ [cytoplasm] + L-Methionine [cytoplasm] + Phosphate [cytoplasm]. L-methionine transport via ABC system (periplasm), encoded by metI and metN and metQ.
- H+ [periplasm] + S-Methyl-L-methionine [periplasm] -> H+ [cytoplasm] + S-Methyl-L-methionine [cytoplasm]. S-methylmethionine permease (periplasm), encoded by mmuP.
- D-Mannitol [periplasm] + Phosphoenolpyruvate [cytoplasm] -> D-Mannitol 1-phosphate [cytoplasm] + Pyruvate [cytoplasm]. mannitol transport via PEP:Pyr PTS (periplasm), encoded by mtlA and ptsH and ptsI.
- H+ [periplasm] + Mn2+ [periplasm] -> H+ [cytoplasm] + Mn2+ [cytoplasm]. manganese (Mn+2) transport in via proton symport (periplasm), encoded by mntH.
- ATP [cytoplasm] + H2O [cytoplasm] + methanesulfonate [periplasm] -> ADP [cytoplasm] + H+ [cytoplasm] + methanesulfonate [cytoplasm] + Phosphate [cytoplasm]. methanesulfonate transport via ABC system (periplasm), encoded by ssuA and ssuB and ssuC.
- Nicotinate [periplasm] -> Nicotinate [cytoplasm]. Nicotinic acid uptake (periplasm), no gene assigned.
- NMN [periplasm] -> NMN [cytoplasm]. NMN permease (periplasm), encoded by pnuC.
- H2O [cytoplasm] + NMN [periplasm] -> H+ [cytoplasm] + Nicotinamide [cytoplasm] + alpha-D-Ribose 5-phosphate [cytoplasm]. NMN transport via NMN glycohydrolase (periplasm) (EC 3.2.2.14), no gene assigned.
- 2 H+ [periplasm] + Orotate [periplasm] -> 2 H+ [cytoplasm] + Orotate [cytoplasm]. Orotate transport via proton symport (2 H) (periplasm), encoded by dctA.
- ATP [cytoplasm] + H2O [cytoplasm] + 1,2-didodecanoyl-sn-glycerol 3-phosphate [cytoplasm] -> ADP [cytoplasm] + H+ [cytoplasm] + 1,2-didodecanoyl-sn-glycerol 3-phosphate [periplasm] + Phosphate [cytoplasm]. phosphatidate transport via ABC system (n-C12:0, periplasm), encoded by msbA.
- ATP [cytoplasm] + H2O [cytoplasm] + 1,2-ditetradecanoyl-sn-glycerol 3-phosphate [cytoplasm] -> ADP [cytoplasm] + H+ [cytoplasm] + 1,2-ditetradecanoyl-sn-glycerol 3-phosphate [periplasm] + Phosphate [cytoplasm]. phosphatidate transport via ABC system (n-C14:0, periplasm), encoded by msbA.
- ATP [cytoplasm] + H2O [cytoplasm] + 1,2-ditetradec-7-enoyl-sn-glycerol 3-phosphate [cytoplasm] -> ADP [cytoplasm] + H+ [cytoplasm] + 1,2-ditetradec-7-enoyl-sn-glycerol 3-phosphate [periplasm] + Phosphate [cytoplasm]. phosphatidate transport via ABC system (n-C14:1, periplasm), encoded by msbA.
- ATP [cytoplasm] + H2O [cytoplasm] + 1,2-dihexadecanoyl-sn-glycerol 3-phosphate [cytoplasm] -> ADP [cytoplasm] + H+ [cytoplasm] + 1,2-dihexadecanoyl-sn-glycerol 3-phosphate [periplasm] + Phosphate [cytoplasm]. phosphatidate transport via ABC system (n-C16:0, periplasm), encoded by msbA.
- ATP [cytoplasm] + H2O [cytoplasm] + 1,2-dihexadec-9-enoyl-sn-glycerol 3-phosphate [cytoplasm] -> ADP [cytoplasm] + H+ [cytoplasm] + 1,2-dihexadec-9-enoyl-sn-glycerol 3-phosphate [periplasm] + Phosphate [cytoplasm]. phosphatidate transport via ABC system (n-C16:1, periplasm), encoded by msbA.
- ATP [cytoplasm] + H2O [cytoplasm] + 1,2-dioctadecanoyl-sn-glycerol 3-phosphate [cytoplasm] -> ADP [cytoplasm] + H+ [cytoplasm] + 1,2-dioctadecanoyl-sn-glycerol 3-phosphate [periplasm] + Phosphate [cytoplasm]. phosphatidate transport via ABC system (n-C18:0, periplasm), encoded by msbA.
- ATP [cytoplasm] + H2O [cytoplasm] + 1,2-dioctadec-11-enoyl-sn-glycerol 3-phosphate [cytoplasm] -> ADP [cytoplasm] + H+ [cytoplasm] + 1,2-dioctadec-11-enoyl-sn-glycerol 3-phosphate [periplasm] + Phosphate [cytoplasm]. phosphatidate transport via ABC system (n-C18:1, periplasm), encoded by msbA.
- H+ [periplasm] + Phenylacetaldehyde [periplasm] <-> H+ [cytoplasm] + Phenylacetaldehyde [cytoplasm]. phenylacetaldehyde reversible transport via proton symport (periplasm), no gene assigned.
- ATP [cytoplasm] + H2O [cytoplasm] + phosphatidylethanolamine (didodecanoyl, n-C12:0) [cytoplasm] -> ADP [cytoplasm] + H+ [cytoplasm] + phosphatidylethanolamine (didodecanoyl, n-C12:0) [periplasm] + Phosphate [cytoplasm]. phosphatidylethanolamine transport via ABC system (n-C12:0, periplasm), encoded by msbA.
- ATP [cytoplasm] + H2O [cytoplasm] + phosphatidylethanolamine (ditetradecanoyl, n-C14:0) [cytoplasm] -> ADP [cytoplasm] + H+ [cytoplasm] + phosphatidylethanolamine (ditetradecanoyl, n-C14:0) [periplasm] + Phosphate [cytoplasm]. phosphatidylethanolamine transport via ABC system (n-C14:0, periplasm), encoded by msbA.
- ATP [cytoplasm] + H2O [cytoplasm] + phosphatidylethanolamine (ditetradec-7-enoyl, n-C14:1) [cytoplasm] -> ADP [cytoplasm] + H+ [cytoplasm] + phosphatidylethanolamine (ditetradec-7-enoyl, n-C14:1) [periplasm] + Phosphate [cytoplasm]. phosphatidylethanolamine transport via ABC system (n-C14:1, periplasm), encoded by msbA.
- ATP [cytoplasm] + H2O [cytoplasm] + phosphatidylethanolamine (dihexadecanoyl, n-C16:0) [cytoplasm] -> ADP [cytoplasm] + H+ [cytoplasm] + phosphatidylethanolamine (dihexadecanoyl, n-C16:0) [periplasm] + Phosphate [cytoplasm]. phosphatidylethanolamine transport via ABC system (n-C16:0, periplasm), encoded by msbA.
- ATP [cytoplasm] + H2O [cytoplasm] + phosphatidylethanolamine (dihexadec-9enoyl, n-C16:1) [cytoplasm] -> ADP [cytoplasm] + H+ [cytoplasm] + phosphatidylethanolamine (dihexadec-9enoyl, n-C16:1) [periplasm] + Phosphate [cytoplasm]. phosphatidylethanolamine transport via ABC system (n-C16:1, periplasm), encoded by msbA.
- ATP [cytoplasm] + H2O [cytoplasm] + phosphatidylethanolamine (dioctadecanoyl, n-C18:0) [cytoplasm] -> ADP [cytoplasm] + H+ [cytoplasm] + phosphatidylethanolamine (dioctadecanoyl, n-C18:0) [periplasm] + Phosphate [cytoplasm]. phosphatidylethanolamine transport via ABC system (n-C18:0, periplasm), encoded by msbA.
- ATP [cytoplasm] + H2O [cytoplasm] + phosphatidylethanolamine (dioctadec-11-enoyl, n-C18:1) [cytoplasm] -> ADP [cytoplasm] + H+ [cytoplasm] + phosphatidylethanolamine (dioctadec-11-enoyl, n-C18:1) [periplasm] + Phosphate [cytoplasm]. phosphatidylethanolamine transport via ABC system (n-C18:1, periplasm), encoded by msbA.
- ATP [cytoplasm] + H2O [cytoplasm] + Phosphatidylglycerol (didodecanoyl, n-C12:0) [cytoplasm] -> ADP [cytoplasm] + H+ [cytoplasm] + Phosphatidylglycerol (didodecanoyl, n-C12:0) [periplasm] + Phosphate [cytoplasm]. phosphatidylglycerol transport via ABC system (n-C12:0, periplasm), encoded by msbA.
- ATP [cytoplasm] + H2O [cytoplasm] + Phosphatidylglycerol (ditetradecanoyl, n-C14:0) [cytoplasm] -> ADP [cytoplasm] + H+ [cytoplasm] + Phosphatidylglycerol (ditetradecanoyl, n-C14:0) [periplasm] + Phosphate [cytoplasm]. phosphatidylglycerol transport via ABC system (n-C14:0, periplasm), encoded by msbA.
- ATP [cytoplasm] + H2O [cytoplasm] + Phosphatidylglycerol (ditetradec-7-enoyl, n-C14:1) [cytoplasm] -> ADP [cytoplasm] + H+ [cytoplasm] + Phosphatidylglycerol (ditetradec-7-enoyl, n-C14:1) [periplasm] + Phosphate [cytoplasm]. phosphatidylglycerol transport via ABC system (n-C14:1, periplasm), encoded by msbA.
- ATP [cytoplasm] + H2O [cytoplasm] + Phosphatidylglycerol (dihexadecanoyl, n-C16:0) [cytoplasm] -> ADP [cytoplasm] + H+ [cytoplasm] + Phosphatidylglycerol (dihexadecanoyl, n-C16:0) [periplasm] + Phosphate [cytoplasm]. phosphatidylglycerol transport via ABC system (n-C16:0, periplasm), encoded by msbA.
- ATP [cytoplasm] + H2O [cytoplasm] + Phosphatidylglycerol (dihexadec-9-enoyl, n-C16:1) [cytoplasm] -> ADP [cytoplasm] + H+ [cytoplasm] + Phosphatidylglycerol (dihexadec-9-enoyl, n-C16:1) [periplasm] + Phosphate [cytoplasm]. phosphatidylglycerol transport via ABC system (n-C16:1, periplasm), encoded by msbA.
- ATP [cytoplasm] + H2O [cytoplasm] + Phosphatidylglycerol (dioctadecanoyl, n-C18:0) [cytoplasm] -> ADP [cytoplasm] + H+ [cytoplasm] + Phosphatidylglycerol (dioctadecanoyl, n-C18:0) [periplasm] + Phosphate [cytoplasm]. phosphatidylglycerol transport via ABC system (n-C18:0, periplasm), encoded by msbA.
- ATP [cytoplasm] + H2O [cytoplasm] + Phosphatidylglycerol (dioctadec-11-enoyl, n-C18:1) [cytoplasm] -> ADP [cytoplasm] + H+ [cytoplasm] + Phosphatidylglycerol (dioctadec-11-enoyl, n-C18:1) [periplasm] + Phosphate [cytoplasm]. phosphatidylglycerol transport via ABC system (n-C18:1, periplasm), encoded by msbA.
- ATP [cytoplasm] + H2O [cytoplasm] + Phosphatidylglycerophosphate (didodecanoyl, n-C12:0) [cytoplasm] -> ADP [cytoplasm] + H+ [cytoplasm] + Phosphatidylglycerophosphate (didodecanoyl, n-C12:0) [periplasm] + Phosphate [cytoplasm]. phosphatidylglycerophosphate transport via ABC system (n-C12:0, periplasm), encoded by msbA.
- ATP [cytoplasm] + H2O [cytoplasm] + Phosphatidylglycerophosphate (ditetradecanoyl, n-C14:0) [cytoplasm] -> ADP [cytoplasm] + H+ [cytoplasm] + Phosphatidylglycerophosphate (ditetradecanoyl, n-C14:0) [periplasm] + Phosphate [cytoplasm]. phosphatidylglycerophosphate transport via ABC system (n-C14:0, periplasm), encoded by msbA.
- ATP [cytoplasm] + H2O [cytoplasm] + Phosphatidylglycerophosphate (ditetradec-7-enoyl, n-C14:1) [cytoplasm] -> ADP [cytoplasm] + H+ [cytoplasm] + Phosphatidylglycerophosphate (ditetradec-7-enoyl, n-C14:1) [periplasm] + Phosphate [cytoplasm]. phosphatidylglycerophosphate transport via ABC system (n-C14:1, periplasm), encoded by msbA.
- ATP [cytoplasm] + H2O [cytoplasm] + Phosphatidylglycerophosphate (dihexadecanoyl, n-C16:0) [cytoplasm] -> ADP [cytoplasm] + H+ [cytoplasm] + Phosphatidylglycerophosphate (dihexadecanoyl, n-C16:0) [periplasm] + Phosphate [cytoplasm]. phosphatidylglycerophosphate transport via ABC system (n-C16:0, periplasm), encoded by msbA.
- ATP [cytoplasm] + H2O [cytoplasm] + Phosphatidylglycerophosphate (dihexadec-9-enoyl, n-C16:1) [cytoplasm] -> ADP [cytoplasm] + H+ [cytoplasm] + Phosphatidylglycerophosphate (dihexadec-9-enoyl, n-C16:1) [periplasm] + Phosphate [cytoplasm]. phosphatidylglycerophosphate transport via ABC system (n-C16:1, periplasm), encoded by msbA.
- ATP [cytoplasm] + H2O [cytoplasm] + Phosphatidylglycerophosphate (dioctadecanoyl, n-C18:0) [cytoplasm] -> ADP [cytoplasm] + H+ [cytoplasm] + Phosphatidylglycerophosphate (dioctadecanoyl, n-C18:0) [periplasm] + Phosphate [cytoplasm]. phosphatidylglycerophosphate transport via ABC system (n-C18:0, periplasm), encoded by msbA.
- ATP [cytoplasm] + H2O [cytoplasm] + Phosphatidylglycerophosphate (dioctadec-11-enoyl, n-C18:1) [cytoplasm] -> ADP [cytoplasm] + H+ [cytoplasm] + Phosphatidylglycerophosphate (dioctadec-11-enoyl, n-C18:1) [periplasm] + Phosphate [cytoplasm]. phosphatidylglycerophosphate transport via ABC system (n-C18:1, periplasm), encoded by msbA.
- ATP [cytoplasm] + H2O [cytoplasm] + Protoheme [cytoplasm] -> ADP [cytoplasm] + H+ [cytoplasm] + Protoheme [periplasm] + Phosphate [cytoplasm]. protoheme transport via ABC system (periplasm) (EC 3.6.3.41), encoded by ccmA and ccmB and ccmC and ccmD and ccmE.
- H+ [periplasm] + L-Phenylalanine [periplasm] <-> H+ [cytoplasm] + L-Phenylalanine [cytoplasm]. L-phenylalanine reversible transport via proton symport (periplasm), encoded by yddG or aroP or pheP.
- Sodium [periplasm] + (R)-Pantothenate [periplasm] -> Sodium [cytoplasm] + (R)-Pantothenate [cytoplasm]. Pantothenate sodium symporter (periplasm), encoded by panF.
- Propanal [cytoplasm] <-> Propanal [periplasm]. propanal transport via channel (periplasm), no gene assigned.
- Sodium [periplasm] + Propionate (n-C3:0) [periplasm] -> Sodium [cytoplasm] + Propionate (n-C3:0) [cytoplasm]. Na+/Propionate symporter (periplasm), encoded by putP.
- H+ [periplasm] + Phenylpropanoate [periplasm] <-> H+ [cytoplasm] + Phenylpropanoate [cytoplasm]. 3-phenylpropionate transport via proton symport, reversible (periplasm), encoded by hcaT.
- ATP [cytoplasm] + H2O [cytoplasm] + L-Prolinylglycine [periplasm] -> ADP [cytoplasm] + H+ [cytoplasm] + Phosphate [cytoplasm] + L-Prolinylglycine [cytoplasm]. L-Prolinylglycine (Pro-Gly) transport via ABC system (periplasm), encoded by dppA and dppB and dppC and dppD and dppF.
- ATP [cytoplasm] + H2O [cytoplasm] + L-Proline [periplasm] -> ADP [cytoplasm] + H+ [cytoplasm] + Phosphate [cytoplasm] + L-Proline [cytoplasm]. L-proline transport via ABC system (periplasm), encoded by proV and proW and proX.
- H+ [periplasm] + L-Proline [periplasm] <-> H+ [cytoplasm] + L-Proline [cytoplasm]. L-proline reversible transport via proton symport (periplasm), encoded by proP.
- Sodium [periplasm] + L-Proline [periplasm] -> Sodium [cytoplasm] + L-Proline [cytoplasm]. Na+/Proline-L symporter (periplasm), encoded by putP.
- H+ [periplasm] + psicoselysine [periplasm] -> H+ [cytoplasm] + psicoselysine [cytoplasm]. psicoselysine transport via proton symport (periplasm), encoded by frlA.
- ATP [cytoplasm] + H2O [cytoplasm] + Putrescine [periplasm] -> ADP [cytoplasm] + H+ [cytoplasm] + Phosphate [cytoplasm] + Putrescine [cytoplasm]. putrescine transport via ABC system (periplasm) (EC 3.6.3.31), encoded by (potF and potG and potH and potI) or (potA and potB and potC and potD) or (ydcS and ydcT and ydcU and ydcV).
- Ornithine [cytoplasm] + Putrescine [periplasm] <-> Ornithine [periplasm] + Putrescine [cytoplasm]. putrescine/ornithine antiporter (periplasm), encoded by potE.
- L-Arginine [periplasm] + Ornithine [cytoplasm] <-> L-Arginine [cytoplasm] + Ornithine [periplasm]. arginine/ornithine antiporter (periplasm), encoded by ydgI.
- Agmatine [cytoplasm] + L-Arginine [periplasm] <-> Agmatine [periplasm] + L-Arginine [cytoplasm]. Arginine/agmatine antiport (periplasm), encoded by adiC.
- L-Arginine [cytoplasm] + H+ [periplasm] -> L-Arginine [periplasm] + H+ [cytoplasm]. L-arginine transport out via proton antiport (cytoplasm to periplasm), encoded by argO.
- L-Arginine [periplasm] + ATP [cytoplasm] + H2O [cytoplasm] -> ADP [cytoplasm] + L-Arginine [cytoplasm] + H+ [cytoplasm] + Phosphate [cytoplasm]. L-arginine transport via ABC system (periplasm) (EC 3.6.3.21), encoded by (argT and hisM and hisP and hisQ) or (artI and artJ and artM and artP and artQ).
- ATP [cytoplasm] + H2O [cytoplasm] + Ornithine [periplasm] -> ADP [cytoplasm] + H+ [cytoplasm] + Ornithine [cytoplasm] + Phosphate [cytoplasm]. ornithine transport via ABC system (periplasm) (EC 3.6.3.21), encoded by argT and hisM and hisP and hisQ.
- H+ [periplasm] + Putrescine [periplasm] -> H+ [cytoplasm] + Putrescine [cytoplasm]. putrescine transport in via proton symport, encoded by puuP or potE.
- Pyridoxamine [periplasm] -> Pyridoxamine [cytoplasm]. pyridoxamine import, no gene assigned.
- Pyridoxine [periplasm] -> Pyridoxine [cytoplasm]. pyridoxine import, no gene assigned.
- Pyridoxal [periplasm] -> Pyridoxal [cytoplasm]. pyridoxal import, no gene assigned.
- Quinate [periplasm] <-> Quinate [cytoplasm]. Quinate transport (periplasm), no gene assigned.
- ATP [cytoplasm] + H2O [cytoplasm] + D-Ribose [periplasm] -> ADP [cytoplasm] + H+ [cytoplasm] + Phosphate [cytoplasm] + D-Ribose [cytoplasm]. D-ribose transport via ABC system (periplasm) (EC 3.6.3.17), encoded by (yjfF and ytfQ and ytfR and ytfT) or (rbsA and rbsB and rbsC and rbsD) or (alsA and alsB and alsC).
- H+ [periplasm] + L-Rhamnose [periplasm] -> H+ [cytoplasm] + L-Rhamnose [cytoplasm]. L-rhamnose transport via proton symport (periplasm), encoded by rhaT.
- Phosphoenolpyruvate [cytoplasm] + D-Sorbitol [periplasm] -> Pyruvate [cytoplasm] + D-Sorbitol 6-phosphate [cytoplasm]. D-sorbitol transport via PEP:Pyr PTS (periplasm), encoded by ptsH and ptsI and srlA and srlB and srlE.
- H+ [periplasm] + L-Serine [periplasm] <-> H+ [cytoplasm] + L-Serine [cytoplasm]. L-serine reversible transport via proton symport (periplasm), encoded by sdaC or tdcC.
- Sodium [periplasm] + L-Serine [periplasm] -> Sodium [cytoplasm] + L-Serine [cytoplasm]. L-serine via sodium symport (periplasm), encoded by sstT.
- H+ [periplasm] + Shikimate [periplasm] -> H+ [cytoplasm] + Shikimate [cytoplasm]. shikimate transport in via proton symport (periplasm), encoded by shiA.
- Phosphoenolpyruvate [cytoplasm] + Sucrose [periplasm] -> Pyruvate [cytoplasm] + Sucrose 6-phosphate [cytoplasm]. sucrose transport via PEP:Pyr  (periplasm), encoded by crr and murP and ptsH and ptsI.
- ATP [cytoplasm] + H2O [cytoplasm] + sulfoacetate [periplasm] -> ADP [cytoplasm] + H+ [cytoplasm] + Phosphate [cytoplasm] + sulfoacetate [cytoplasm]. sulfoacetate transport via ABC system (periplasm), encoded by ssuA and ssuB and ssuC.
- 3 H+ [periplasm] + D-tartrate [periplasm] -> 3 H+ [cytoplasm] + D-tartrate [cytoplasm]. D-tartrate transport via proton symport (3 H) (periplasm), encoded by dcuB.
- ATP [cytoplasm] + H2O [cytoplasm] + Taurine [periplasm] -> ADP [cytoplasm] + H+ [cytoplasm] + Phosphate [cytoplasm] + Taurine [cytoplasm]. taurine transport via ABC system (periplasm) (EC 3.6.3.36), encoded by tauA and tauB and tauC.
- protein disulfide isomerase II (oxidized) [periplasm] + fused thiol:disulfide interchange protein (reduced) [cytoplasm] -> protein disulfide isomerase II (reduced) [periplasm] + fused thiol:disulfide interchange protein (oxidized) [cytoplasm]. thiol:disulfide reductase (DsbC), encoded by dsbC and dsbD.
- fused thiol:disulfide interchange protein (reduced) [cytoplasm] + periplasmic disulfide isomerase/thiol-disulphide oxidase (oxidized) [periplasm] -> fused thiol:disulfide interchange protein (oxidized) [cytoplasm] + periplasmic disulfide isomerase/thiol-disulphide oxidase (reduced) [periplasm]. thiol:disulfide reductase (DsbG), encoded by dsbD and dsbG.
- H+ [periplasm] + Thymidine [periplasm] -> H+ [cytoplasm] + Thymidine [cytoplasm]. thymidine transport in via proton symport (periplasm), encoded by nupC or nupG.
- ATP [cytoplasm] + H2O [cytoplasm] + Thiamin [periplasm] -> ADP [cytoplasm] + H+ [cytoplasm] + Phosphate [cytoplasm] + Thiamin [cytoplasm]. thiamine transport via ABC system (periplasm), encoded by thiB and thiP and thiQ.
- H+ [periplasm] + Thymine [cytoplasm] -> H+ [cytoplasm] + Thymine [periplasm]. thymine transport out via proton antiport (periplasm), no gene assigned.
- Phosphoenolpyruvate [cytoplasm] + Trehalose [periplasm] -> Pyruvate [cytoplasm] + alpha,alpha'-Trehalose 6-phosphate [cytoplasm]. trehalose transport via PEP:Pyr PTS (periplasm) (EC 2.7.1.69), encoded by crr and ptsH and ptsI and treB.
- H+ [periplasm] + L-Tryptophan [periplasm] <-> H+ [cytoplasm] + L-Tryptophan [cytoplasm]. L-tryptophan reversible transport via proton symport (periplasm), encoded by mtr or tnaB or yddG or aroP.
- H+ [periplasm] + L-Tyrosine [periplasm] <-> H+ [cytoplasm] + L-Tyrosine [cytoplasm]. L-tyrosine reversible transport via proton symport (periplasm), encoded by yddG or tyrP or aroP or pheP.
- H+ [periplasm] + Uracil [periplasm] -> H+ [cytoplasm] + Uracil [cytoplasm]. uracil transport in via proton symport (periplasm), encoded by uraA.
- Urea [periplasm] <-> Urea [cytoplasm]. Urea transport via facilitate diffusion (periplasm), encoded by glpF.
- H+ [periplasm] + Uridine [periplasm] -> H+ [cytoplasm] + Uridine [cytoplasm]. uridine transport in via proton symport (periplasm), encoded by nupC or nupG.
- ATP [cytoplasm] + H2O [cytoplasm] + L-Valine [periplasm] -> ADP [cytoplasm] + H+ [cytoplasm] + Phosphate [cytoplasm] + L-Valine [cytoplasm]. L-valine transport via ABC system (periplasm), encoded by livF and livG and livH and livJ and livM.
- H+ [periplasm] + L-Valine [periplasm] <-> H+ [cytoplasm] + L-Valine [cytoplasm]. L-valine reversible transport via proton symport (periplasm), encoded by brnQ or (ygaH and ygaZ).
- H+ [periplasm] + Xanthine [periplasm] -> H+ [cytoplasm] + Xanthine [cytoplasm]. xanthine transport in via proton symport (periplasm), encoded by xanP or xanQ.
- Xanthine [periplasm] <-> Xanthine [cytoplasm]. xanthine reversible transport (periplasm), no gene assigned.
- H+ [periplasm] + Xanthosine [periplasm] <-> H+ [cytoplasm] + Xanthosine [cytoplasm]. Xanthosine transport via proton symport (periplasm), encoded by xapB.
- H+ [periplasm] + L-Xylulose [periplasm] -> H+ [cytoplasm] + L-Xylulose [cytoplasm]. L-xylulose transport in via proton symport (periplasm), encoded by yiaM and yiaN and yiaO.
- ATP [cytoplasm] + H2O [cytoplasm] + D-Xylose [periplasm] -> ADP [cytoplasm] + H+ [cytoplasm] + Phosphate [cytoplasm] + D-Xylose [cytoplasm]. D-xylose transport via ABC system (periplasm), encoded by xylF and xylG and xylH.
- H+ [periplasm] + D-Xylose [periplasm] -> H+ [cytoplasm] + D-Xylose [cytoplasm]. D-xylose transport in via proton symport (periplasm), encoded by xylE.
- L-Arabinose [periplasm] + ATP [cytoplasm] + H2O [cytoplasm] -> ADP [cytoplasm] + L-Arabinose [cytoplasm] + H+ [cytoplasm] + Phosphate [cytoplasm]. L-arabinose transport via ABC system (periplasm) (EC 3.6.3.17), encoded by araF and araG and araH.
- L-Arabinose [periplasm] + H+ [periplasm] <-> L-Arabinose [cytoplasm] + H+ [cytoplasm]. L-arabinose transport via proton symport (periplasm), encoded by araE.
- L-Arabinose [cytoplasm] + H+ [periplasm] -> L-Arabinose [periplasm] + H+ [cytoplasm]. L-arabinose transport via proton antiport (periplasm), encoded by ydeA.
- 1,5-Diaminopentane [cytoplasm] + H+ [periplasm] + L-Lysine [periplasm] -> 1,5-Diaminopentane [periplasm] + H+ [cytoplasm] + L-Lysine [cytoplasm]. Lysine/Cadaverine antiporter (periplasm), encoded by cadB.
- H+ [periplasm] + L-Lysine [cytoplasm] -> H+ [cytoplasm] + L-Lysine [periplasm]. L-lysine transport out via proton antiport (cytoplasm to periplasm), encoded by argO.
- ATP [cytoplasm] + H2O [cytoplasm] + L-Lysine [periplasm] -> ADP [cytoplasm] + H+ [cytoplasm] + L-Lysine [cytoplasm] + Phosphate [cytoplasm]. L-lysine transport via ABC system (periplasm) (EC 3.6.3.21), encoded by argT and hisM and hisP and hisQ.
- H+ [periplasm] + L-Lysine [periplasm] -> H+ [cytoplasm] + L-Lysine [cytoplasm]. L-lysine transport in via proton symport (periplasm), encoded by lysP.
- Citrate [cytoplasm] + H+ [periplasm] -> Citrate [periplasm] + H+ [cytoplasm]. citrate transport out via proton antiport (periplasm), no gene assigned.
- Citrate [periplasm] + Succinate [cytoplasm] -> Citrate [cytoplasm] + Succinate [periplasm]. Citrate transport via succinate antiport (periplasm), encoded by citT.
- 2 H+ [periplasm] + Succinate [periplasm] -> 2 H+ [cytoplasm] + Succinate [cytoplasm]. succinate transport via proton symport (2 H) (periplasm), encoded by dctA.
- L-Aspartate [periplasm] + Succinate [cytoplasm] -> L-Aspartate [cytoplasm] + Succinate [periplasm]. succinate:aspartate antiporter (periplasm), encoded by dcuA or dcuB or dcuC. Closed in the default model.
- 3 H+ [periplasm] + Succinate [periplasm] -> 3 H+ [cytoplasm] + Succinate [cytoplasm]. Succintate transport via proton symport (3 H) (periplasm), encoded by dcuB or dcuA.
- H+ [periplasm] + Succinate [cytoplasm] -> H+ [cytoplasm] + Succinate [periplasm]. succinate transport out via proton antiport (periplasm), no gene assigned.
- Succinate [cytoplasm] + L-tartrate [periplasm] <-> Succinate [periplasm] + L-tartrate [cytoplasm]. Tartrate/succinate antiporter (periplasm), encoded by ttdT.
- Fumarate [periplasm] + Succinate [cytoplasm] -> Fumarate [cytoplasm] + Succinate [periplasm]. succinate:fumarate antiporter (periplasm), encoded by dcuB or dcuC or dcuA. Closed in the default model.
- L-Malate [periplasm] + Succinate [cytoplasm] -> L-Malate [cytoplasm] + Succinate [periplasm]. succinate:malate antiporter (periplasm), encoded by dcuA or dcuB or dcuC. Closed in the default model.
- H+ [periplasm] + L-Malate [cytoplasm] -> H+ [cytoplasm] + L-Malate [periplasm]. L-malate transport out via proton antiport (periplasm), no gene assigned.
- 2 H+ [periplasm] + L-Malate [periplasm] -> 2 H+ [cytoplasm] + L-Malate [cytoplasm]. Malate transport via proton symport (2 H) (periplasm), encoded by dctA.
- 3 H+ [periplasm] + L-Malate [periplasm] -> 3 H+ [cytoplasm] + L-Malate [cytoplasm]. Malate transport via proton symport (3 H) (periplasm), encoded by dcuB or dcuA.
- Succinate [cytoplasm] + D-tartrate [periplasm] -> Succinate [periplasm] + D-tartrate [cytoplasm]. succinate:D-tartrate antiporter (periplasm), encoded by dcuB. Closed in the default model.
- ATP [cytoplasm] + D-Carnitine [periplasm] + H2O [cytoplasm] -> ADP [cytoplasm] + D-Carnitine [cytoplasm] + H+ [cytoplasm] + Phosphate [cytoplasm]. D-carnitine transport via ABC system (periplasm), encoded by proV and proW and proX.
- D-Carnitine [periplasm] + H+ [periplasm] <-> D-Carnitine [cytoplasm] + H+ [cytoplasm]. D-carnitine outward transport (H+ antiport), encoded by proP.
- D-Carnitine [cytoplasm] + L-Carnitine [periplasm] -> D-Carnitine [periplasm] + L-Carnitine [cytoplasm]. L-carnitine/D-carnitine antiporter (periplasm), encoded by caiT.
- ATP [cytoplasm] + L-Cysteine [cytoplasm] + H2O [cytoplasm] -> ADP [cytoplasm] + L-Cysteine [periplasm] + H+ [cytoplasm] + Phosphate [cytoplasm]. L-cysteine export via ABC system (cytoplasm to periplasm) (EC 3.6.3.21), encoded by cydC and cydD.
- ATP [cytoplasm] + L-Cysteine [periplasm] + H2O [cytoplasm] -> ADP [cytoplasm] + L-Cysteine [cytoplasm] + H+ [cytoplasm] + Phosphate [cytoplasm]. L-cysteine uptake via ABC system (periplasm) (EC 3.6.3.21), no gene assigned.
- L-Cysteine [cytoplasm] -> L-Cysteine [periplasm]. L-cysteine export via facilitated transport, encoded by eamB or eamA.
- Formate [periplasm] + H+ [periplasm] -> Formate [cytoplasm] + H+ [cytoplasm]. formate transport via proton symport (uptake only, periplasm), encoded by focA or focB.
- Formate [cytoplasm] -> Formate [periplasm]. formate transport via diffusion (cytoplasm to periplasm), encoded by focA or focB.
- ATP [cytoplasm] + Reduced glutathione [cytoplasm] + H2O [cytoplasm] -> ADP [cytoplasm] + Reduced glutathione [periplasm] + H+ [cytoplasm] + Phosphate [cytoplasm]. glutathione export via ABC system (cytoplasm to periplasm), encoded by cydC and cydD.
- ATP [cytoplasm] + Reduced glutathione [periplasm] + H2O [cytoplasm] -> ADP [cytoplasm] + Reduced glutathione [cytoplasm] + H+ [cytoplasm] + Phosphate [cytoplasm]. Reduced glutathione via ABC system (periplasm), encoded by gsiA and gsiB and gsiC and gsiD.
- H+ [cytoplasm] + Indole [cytoplasm] -> H+ [periplasm] + Indole [periplasm]. Indole transport via proton symport, irreversible (periplasm), encoded by (acrE and acrF) and tolC.
- H+ [periplasm] + Indole [periplasm] <-> H+ [cytoplasm] + Indole [cytoplasm]. Indole transport via proton symport, reversible (periplasm), encoded by mtr.
- H+ [periplasm] + Lactose [cytoplasm] -> H+ [cytoplasm] + Lactose [periplasm]. Lactose transport via proton aniport (periplasm), encoded by setB or setA or ydeA.
- H+ [periplasm] + Lactose [periplasm] <-> H+ [cytoplasm] + Lactose [cytoplasm]. Lactose transport via proton symport (periplasm), encoded by lacY.
- H+ [periplasm] + Melibiose [periplasm] -> H+ [cytoplasm] + Melibiose [cytoplasm]. melibiose transport in via symport (periplasm), encoded by melB.
- H+ [periplasm] + Melibiose [cytoplasm] -> H+ [cytoplasm] + Melibiose [periplasm]. melibiose transport in via antiport (periplasm), encoded by ydeA.
- ATP [cytoplasm] + H2O [cytoplasm] + Spermidine [periplasm] -> ADP [cytoplasm] + H+ [cytoplasm] + Phosphate [cytoplasm] + Spermidine [cytoplasm]. spermidine transport via ABC system (periplasm) (EC 3.6.3.31), encoded by (potA and potB and potC and potD) or (ydcS and ydcT and ydcU and ydcV).
- H+ [periplasm] + Spermidine [cytoplasm] -> H+ [cytoplasm] + Spermidine [periplasm]. spermidine transport out via proton antiport (periplasm), encoded by mdtI and mdtJ.
- ATP [cytoplasm] + H2O [cytoplasm] + L-Threonine [periplasm] -> ADP [cytoplasm] + H+ [cytoplasm] + Phosphate [cytoplasm] + L-Threonine [cytoplasm]. L-threonine transport via ABC system (periplasm), encoded by livF and livG and livH and livJ and livM.
- H+ [periplasm] + L-Threonine [cytoplasm] -> H+ [cytoplasm] + L-Threonine [periplasm]. L-threonine efflux transport via proton antiport (periplasm), encoded by rhtA or rhtC.
- H+ [periplasm] + L-Threonine [periplasm] <-> H+ [cytoplasm] + L-Threonine [cytoplasm]. L-threonine reversible transport via proton symport (periplasm), encoded by tdcC.
- Sodium [periplasm] + L-Threonine [periplasm] -> Sodium [cytoplasm] + L-Threonine [cytoplasm]. L-threonine  via sodium symport (periplasm), encoded by sstT.